Lysine biosynthesis in Shewanella oneidensis
Subsystem of Shewanella_oneidensis_MR-1_SEED_model (yw595/SEED), a genome-scale metabolic model of Shewanella oneidensis. It holds 7 reactions and 6 genes.
The model file names no subsystems; reactions are grouped by the subsystem or pathway that their identifiers have in BiGG, VMH, KEGG or MetaCyc, so a group may be only a fragment of its pathway.

1. N-Succinyl-LL-2,6-diaminoheptanedioate amidohydrolase, EC 3.5.1.18
   H2O + N-Succinyl-L-2,6-diaminopimelate <=> Succinate + LL-2,6-Diaminopimelate  (cytosol)
   Genes: peg.2203

2. LL-2,6-Diaminoheptanedioate 2-epimerase, EC 5.1.1.7
   LL-2,6-Diaminopimelate <=> meso-2,6-Diaminopimelate  (cytosol)
   Genes: peg.3862

3. meso-2,6-Diaminoheptanedioate carboxy-lyase, EC 4.1.1.20
   H+ + meso-2,6-Diaminopimelate => CO2 + L-Lysine  (cytosol)
   Genes: peg.3863

4. N-Succinyl-L-2,6-diaminoheptanedioate:2-ocoglytarate, EC 2.6.1.17
   2-Oxoglutarate + N-Succinyl-L-2,6-diaminopimelate <=> L-Glutamate + N-Succinyl-L-2-amino-6-oxopimelate  (cytosol)
   Genes: peg.564

5. Succinyl-CoA:2,3,4,5-tetrahydropyridine-2,6-dicarboxylate, EC 2.3.1.117
   H2O + Succinyl-CoA + tetrahydrodipicolinate <=> CoA + N-Succinyl-L-2-amino-6-oxopimelate  (cytosol)
   Genes: peg.1462

6. rxn03012, EC 3.5.99.-
   L-2-Amino-6-oxopimelate => H2O + H+ + tetrahydrodipicolinate  (cytosol)
   Genes: none (spontaneous)

7. 2,3,4,5-Tetrahydrodipicolinate:NADP+ oxidoreductase, EC 1.3.1.26
   NADP + tetrahydrodipicolinate <=> NADPH + H+ + Dihydrodipicolinate  (cytosol)
   Genes: peg.1022